A KEGG organism pathway
Organism: Haloplanus rubicundus CBA1113 (Prokaryotes > Archaea > Methanobacteriota > Haloplanus)
The steps and any description are KEGG's general ones. This genome's genes are matched to them by orthology.

Reaction sequence 1:
Step 1: Propanoyl-CoA => (S)-Methylmalonyl-CoA. ATP + Propanoyl-CoA + HCO3- <=> ADP + Orthophosphate + (S)-Methylmalonyl-CoA (R01859, EC 6.4.1.3). Catalysed by acetyl-CoA/propionyl-CoA/long-chain acyl-CoA carboxylase, biotin carboxylase, biotin carboxyl carrier protein: DU500_11120; acetyl-CoA/propionyl-CoA carboxylase carboxyl transferase subunit: DU500_13465.
Step 2: (S)-Methylmalonyl-CoA <=> (R)-Methylmalonyl-CoA. (R)-Methylmalonyl-CoA <=> (S)-Methylmalonyl-CoA (R02765, EC 5.1.99.1). Catalysed by methylmalonyl-CoA/ethylmalonyl-CoA epimerase: mce (DU500_13745).
Step 3: (R)-Methylmalonyl-CoA <=> Succinyl-CoA (R00833, EC 5.4.99.2). Catalysed by methylmalonyl-CoA mutase, N-terminal domain: DU500_13775; methylmalonyl-CoA mutase, C-terminal domain: DU500_09395.

Further reactions:
  L-Leucine <=> 4-Methyl-2-oxopentanoate. L-Leucine + 2-Oxoglutarate <=> 4-Methyl-2-oxopentanoate + L-Glutamate (R01090, EC 2.6.1.42). Catalysed by branched-chain amino acid aminotransferase: DU500_05355, DU500_09680, DU500_16970.
  Enzyme N6-(dihydrolipoyl)lysine => Enzyme N6-(lipoyl)lysine. Enzyme N6-(dihydrolipoyl)lysine + NAD+ <=> Enzyme N6-(lipoyl)lysine + NADH + H+ (R07618, EC 1.8.1.4). Catalysed by dihydrolipoyl dehydrogenase: lpdA (DU500_02415).
  3-Methylbutanoyl-CoA => 3-Methylcrotonyl-CoA. 3-Methylbutanoyl-CoA + FAD <=> 3-Methylcrotonyl-CoA + FADH2 (R04095, EC 1.3.8.7). Catalysed by acyl-CoA dehydrogenase: DU500_06980.
  (S)-2-Methylbutanoyl-CoA => 2-Methylbut-2-enoyl-CoA. (S)-2-Methylbutanoyl-CoA + Acceptor <=> 2-Methylbut-2-enoyl-CoA + Reduced acceptor (R03172, EC 1.3.8.7). Catalysed by acyl-CoA dehydrogenase: DU500_06980.
  Acetyl-CoA <=> Acetoacetyl-CoA. 2 Acetyl-CoA <=> CoA + Acetoacetyl-CoA (R00238, EC 2.3.1.9). Catalysed by acetyl-CoA C-acetyltransferase: DU500_01275, DU500_08005, DU500_09415, DU500_10415.
  Acetyl-CoA + Acetoacetyl-CoA => (S)-3-Hydroxy-3-methylglutaryl-CoA. (S)-3-Hydroxy-3-methylglutaryl-CoA + CoA <=> Acetyl-CoA + H2O + Acetoacetyl-CoA (R01978, EC 2.3.3.10). Catalysed by hydroxymethylglutaryl-CoA synthase: DU500_16255.
  2-Methylpropanoyl-CoA => 2-Methylprop-2-enoyl-CoA. 2-Methylpropanoyl-CoA + Acceptor <=> 2-Methylprop-2-enoyl-CoA + Reduced acceptor (R02661, EC 1.3.8.7). Catalysed by acyl-CoA dehydrogenase: DU500_06980.
  (S)-Methylmalonate semialdehyde => Methylmalonate. (S)-Methylmalonate semialdehyde + NAD+ + H2O <=> Methylmalonate + NADH + H+ (R03869, EC 1.2.1.3). Catalysed by aldehyde dehydrogenase (NAD+): DU500_09720.
  L-Valine <=> 3-Methyl-2-oxobutanoic acid. L-Valine + 2-Oxoglutarate <=> 3-Methyl-2-oxobutanoic acid + L-Glutamate (R01214, EC 2.6.1.42). Catalysed by branched-chain amino acid aminotransferase: DU500_05355, DU500_09680, DU500_16970.
  2-Methyl-3-oxopropanoate => Propanoyl-CoA. 2-Methyl-3-oxopropanoate + CoA + NAD+ <=> Propanoyl-CoA + CO2 + NADH + H+ (R00922, EC 1.2.1.27). Catalysed by malonate-semialdehyde dehydrogenase (acetylating) / methylmalonate-semialdehyde dehydrogenase: mmsA (DU500_07940).
  L-Isoleucine <=> (S)-3-Methyl-2-oxopentanoic acid. L-Isoleucine + 2-Oxoglutarate <=> (S)-3-Methyl-2-oxopentanoic acid + L-Glutamate (R02199, EC 2.6.1.42). Catalysed by branched-chain amino acid aminotransferase: DU500_05355, DU500_09680, DU500_16970.

This pathway is Valine, leucine and isoleucine degradation - Haloplanus rubicundus CBA1113.
KEGG pathway haj00280
Class: Metabolism > Amino acid metabolism
